Lysine biosynthesis in Streptococcus pyogenes MGAS1882
Subsystem of Path2Models BMID000000142761, a genome-scale metabolic model of Streptococcus pyogenes MGAS1882. It holds 2 reactions and 2 genes.
The model assigns no subsystems; reactions are grouped by the KEGG pathway of their KEGG reaction, so a group may be only a fragment of its pathway. Arrows are two-way because the pipeline did not curate directions.

- H(+) + UDP-N-acetylmuramoyl-L-alanyl-D-glutamyl-6-carboxy-L-lysyl-D-alanyl-D-alanine + ADP + phosphate ⇌ UDP-N-acetylmuramoyl-L-alanyl-D-gamma-glutamyl-meso-2,6-diaminoheptanedioate(4-) + ATP + D-alanyl-D-alanine in the intracellular. UDP-N-acetylmuramoyl-L-alanyl-D-glutamyl-meso-2,6-diaminoheptanedioate:D-alanyl-D-alanine ligase(ADP-forming) (EC 6.3.2.10, 6.3.2.15), encoded by MGAS1882_1091.
- H(+) + UDP-N-acetylmuramoyl-L-alanyl-D-gamma-glutamyl-meso-2,6-diaminoheptanedioate(4-) + ADP + phosphate ⇌ ATP + meso-2,6-diaminopimelic acid dizwitterion + UDP-N-acetylmuramoyl-L-alanyl-D-glutamate(4-) in the intracellular. UDP-N-acetylmuramoyl-L-alanyl-D-glutamate:(L)-meso-2,6-diaminoheptanedioate gamma-ligase (ADP-forming) (EC 6.3.2.13), encoded by MGAS1882_0783.

Genes: MGAS1882_1091, MGAS1882_0783